KBase model GCF_000025925.1: Pentose phosphate pathway
Organism: Xylanibacter ruminicola 23
9 reactions and 9 genes.
The model file names no subsystems; reactions are grouped by the subsystem or pathway that their identifiers have in BiGG, VMH, KEGG or MetaCyc, so a group may be only a fragment of its pathway.

1. ATP:D-ribose 5-phosphotransferase (rxn00772_c0), EC 2.7.1.15
   ATP + D-Ribose <=> ADP + H+ + ribose-5-phosphate  (cytosol)
   Genes: PRU_RS13390

2. D-ribose-5-phosphate aldose-ketose-isomerase (rxn00777_c0), EC 5.3.1.6
   ribose-5-phosphate <=> D-Ribulose5-phosphate  (cytosol)
   Genes: rpiB [PRU_RS01975]

3. D-Ribulose-5-phosphate 3-epimerase (rxn01116_c0), EC 5.1.3.1
   D-Ribulose5-phosphate <=> D-Xylulose5-phosphate  (cytosol)
   Genes: rpe [PRU_RS01145]

4. Sedoheptulose-7-phosphate:D-glyceraldehyde-3-phosphate glycolaldehyde transferase (rxn01200_c0), EC 2.2.1.1
   Glyceraldehyde3-phosphate + Sedoheptulose7-phosphate <=> ribose-5-phosphate + D-Xylulose5-phosphate  (cytosol)
   Genes: PRU_RS01980

5. ATP:D-ribose-5-phosphate diphosphotransferase (rxn00770_c0), EC 2.7.6.1
   ATP + ribose-5-phosphate <=> AMP + H+ + PRPP  (cytosol)
   Genes: PRU_RS03430

6. ATP:2-dehydro-3-deoxy-D-gluconate 6-phosphotransferase (rxn01123_c0), EC 2.7.1.178, 2.7.1.45
   ATP + 2-keto-3-deoxygluconate <=> ADP + H+ + 2-Keto-3-deoxy-6-phosphogluconate  (cytosol)
   Genes: PRU_RS11625 and PRU_RS04450

7. 2-dehydro-3-deoxy-D-gluconate-6-phosphate D-glyceraldehyde-3-phosphate-lyase (rxn03884_c0), EC 4.1.2.-, 4.1.2.14
   2-Keto-3-deoxy-6-phosphogluconate <=> Pyruvate + Glyceraldehyde3-phosphate  (cytosol)
   Genes: PRU_RS04445

8. 2-deoxy-D-ribose-5-phosphate acetaldehyde-lyase (D-glyceraldehyde-3-phosphate-forming) (rxn00784_c0), EC 4.1.2.4
   deoxyribose-5-phosphate <=> Acetaldehyde + Glyceraldehyde3-phosphate  (cytosol)
   Genes: deoC [PRU_RS12760]

9. Deoxyribokinase (rxn01987_c0), EC 2.7.1.15
   ADP + H+ + deoxyribose-5-phosphate <=> ATP + Thyminose  (cytosol)
   Genes: PRU_RS13390

Genes: PRU_RS04445, rpiB, PRU_RS13390, PRU_RS11625, PRU_RS04450, rpe, deoC, PRU_RS03430, PRU_RS01980